Cell Envelope Biosynthesis in Pseudomonas putida KT2440
Subsystem of simplified_wt_putida (SBGlab/PET2PHA), a genome-scale metabolic model of Pseudomonas putida KT2440. It holds 103 reactions and 42 genes.
The model file names no subsystems; reactions are grouped by the subsystem or pathway that their identifiers have in BiGG, VMH, KEGG or MetaCyc, so a group may be only a fragment of its pathway.

1. 3 oxoacyl acyl carrier protein reductase n C40 (3OAR40), EC 1.1.1.100
   H + Nicotinamide adenine dinucleotide phosphate reduced + Acetoacetyl_ACP ⇌ NADP+ + 3R 3 Hydroxyacyl acyl carrier protein  (cytosol)
   Genes: PP_1914

2. 3 hydroxyacyl acyl carrier protein dehydratase n C40 (3HAD40), EC 4.2.1.58
   3R 3 Hydroxyacyl acyl carrier protein → H2O + But 2 enoyl acyl carrier protein  (cytosol)
   Genes: PP_1602 or PP_4174

3. enoyl acyl carrier protein reductase NADPH n C40 (EAR40y), EC 2.3.1.86
   H + Nicotinamide adenine dinucleotide phosphate reduced + But 2 enoyl acyl carrier protein → NADP+ + Butyryl ACP n C40ACP  (cytosol)

4. 3 oxoacyl acyl carrier protein synthase n C60 (3OAS60), EC 2.3.1.86
   H + Malonyl acyl carrier protein + Butyryl ACP n C40ACP → acyl carrier protein + CO2 + 3 Oxohexanoyl acyl carrier protein  (cytosol)
   Genes: PP_1916 or PP_4175 or PP_3303

5. 3 oxoacyl acyl carrier protein reductase n C60 (3OAR60), EC 1.1.1.100, 2.3.1.-, 2.3.1.85
   H + Nicotinamide adenine dinucleotide phosphate reduced + 3 Oxohexanoyl acyl carrier protein ⇌ NADP+ + R 3 Hydroxyhexanoyl acyl carrier protein  (cytosol)
   Genes: PP_1914

6. 3 hydroxyacyl acyl carrier protein dehydratase n C60 (3HAD60), EC 2.3.1.-, 2.3.1.85, 2.3.1.86
   R 3 Hydroxyhexanoyl acyl carrier protein → H2O + trans Hex 2 enoyl acyl carrier protein  (cytosol)
   Genes: PP_4174 or PP_1602

7. enoyl acyl carrier protein reductase NADPH n C60 (EAR60y), EC 2.3.1.86
   H + Nicotinamide adenine dinucleotide phosphate reduced + trans Hex 2 enoyl acyl carrier protein → NADP+ + Hexanoyl ACP n C60ACP  (cytosol)

8. 3 oxoacyl acyl carrier protein synthase n C80 (3OAS80), EC 2.3.1.86
   H + Malonyl acyl carrier protein + Hexanoyl ACP n C60ACP → acyl carrier protein + CO2 + 3 Oxooctanoyl acyl carrier protein  (cytosol)
   Genes: PP_1916 or PP_4175 or PP_3303

9. 3 oxoacyl acyl carrier protein reductase n C80 (3OAR80), EC 1.1.1.100, 2.3.1.-, 2.3.1.85
   H + Nicotinamide adenine dinucleotide phosphate reduced + 3 Oxooctanoyl acyl carrier protein ⇌ NADP+ + R 3 Hydroxyoctanoyl acyl carrier protein  (cytosol)
   Genes: PP_1914

10. 3 hydroxyacyl acyl carrier protein dehydratase n C80 (3HAD80), EC 2.3.1.-, 2.3.1.85, 2.3.1.86
   R 3 Hydroxyoctanoyl acyl carrier protein → H2O + trans Oct 2 enoyl acyl carrier protein  (cytosol)
   Genes: PP_1602 or PP_4174

11. enoyl acyl carrier protein reductase NADPH n C80 (EAR80y), EC 2.3.1.86
   H + Nicotinamide adenine dinucleotide phosphate reduced + trans Oct 2 enoyl acyl carrier protein → NADP+ + Octanoyl ACP n C80ACP  (cytosol)

12. 3 oxoacyl acyl carrier protein synthase n C100 (3OAS100), EC 2.3.1.86
   H + Malonyl acyl carrier protein + Octanoyl ACP n C80ACP → acyl carrier protein + CO2 + 3 Oxodecanoyl acyl carrier protein  (cytosol)
   Genes: PP_1916 or PP_4175 or PP_3303

13. 3 oxoacyl acyl carrier protein reductase n C100 (3OAR100), EC 1.1.1.100, 2.3.1.-, 2.3.1.85
   H + Nicotinamide adenine dinucleotide phosphate reduced + 3 Oxodecanoyl acyl carrier protein ⇌ NADP+ + R 3 Hydroxydecanoyl acyl carrier protein  (cytosol)
   Genes: PP_1914

14. 3 hydroxyacyl acyl carrier protein dehydratase n C100 (3HAD100), EC 2.3.1.-, 2.3.1.85, 2.3.1.86
   R 3 Hydroxydecanoyl acyl carrier protein → H2O + trans Dec 2 enoyl acyl carrier protein  (cytosol)
   Genes: PP_1602 or PP_4174

15. enoyl acyl carrier protein reductase NADPH n C100 (EAR100y), EC 2.3.1.86
   H + Nicotinamide adenine dinucleotide phosphate reduced + trans Dec 2 enoyl acyl carrier protein → NADP+ + Decanoyl ACP n C100ACP  (cytosol)

16. 3 oxoacyl acyl carrier protein synthase n C120 (3OAS120), EC 2.3.1.86
   H + Malonyl acyl carrier protein + Decanoyl ACP n C100ACP → acyl carrier protein + CO2 + 3 Oxododecanoyl acyl carrier protein  (cytosol)
   Genes: PP_1916 or PP_4175 or PP_3303

17. 3 oxoacyl acyl carrier protein reductase n C120 (3OAR120), EC 1.1.1.100, 2.3.1.-, 2.3.1.85
   H + Nicotinamide adenine dinucleotide phosphate reduced + 3 Oxododecanoyl acyl carrier protein ⇌ NADP+ + R 3 Hydroxydodecanoyl acyl carrier protein  (cytosol)
   Genes: PP_1914

18. 3 hydroxyacyl acyl carrier protein dehydratase n C120 (3HAD120), EC 2.3.1.-, 2.3.1.85, 2.3.1.86
   R 3 Hydroxydodecanoyl acyl carrier protein → H2O + trans Dodec 2 enoyl acyl carrier protein  (cytosol)
   Genes: PP_4174 or PP_1602

19. enoyl acyl carrier protein reductase NADPH n C120 (EAR120y), EC 2.3.1.86
   H + Nicotinamide adenine dinucleotide phosphate reduced + trans Dodec 2 enoyl acyl carrier protein → NADP+ + Dodecanoyl ACP n C120ACP  (cytosol)

20. 3 oxoacyl acyl carrier protein synthase n C140 (3OAS140), EC 2.3.1.86
   H + Malonyl acyl carrier protein + Dodecanoyl ACP n C120ACP → acyl carrier protein + CO2 + 3 Oxotetradecanoyl acyl carrier protein  (cytosol)
   Genes: PP_1916 or PP_4175 or PP_3303

21. 3 oxoacyl acyl carrier protein reductase n C140 (3OAR140), EC 1.1.1.100, 2.3.1.-, 2.3.1.85
   H + Nicotinamide adenine dinucleotide phosphate reduced + 3 Oxotetradecanoyl acyl carrier protein ⇌ NADP+ + R 3 Hydroxytetradecanoyl acyl carrier protein  (cytosol)
   Genes: PP_1914

22. 3 hydroxyacyl acyl carrier protein dehydratase n C140 (3HAD140), EC 2.3.1.-, 2.3.1.85, 2.3.1.86
   R 3 Hydroxytetradecanoyl acyl carrier protein → H2O + trans Tetradec 2 enoyl acyl carrier protein  (cytosol)
   Genes: PP_1602 or PP_4174

23. enoyl acyl carrier protein reductase NADPH n C140 (EAR140y), EC 2.3.1.86
   H + Nicotinamide adenine dinucleotide phosphate reduced + trans Tetradec 2 enoyl acyl carrier protein → NADP+ + Myristoyl ACP n C140ACP  (cytosol)

24. 3 oxoacyl acyl carrier protein synthase n C160 (3OAS160), EC 2.3.1.86
   H + Malonyl acyl carrier protein + Myristoyl ACP n C140ACP → acyl carrier protein + CO2 + 3 Oxohexadecanoyl acyl carrier protein  (cytosol)
   Genes: PP_1916 or PP_4175 or PP_3303

25. 3 oxoacyl acyl carrier protein reductase n C160 (3OAR160), EC 1.1.1.100, 2.3.1.-, 2.3.1.85
   H + Nicotinamide adenine dinucleotide phosphate reduced + 3 Oxohexadecanoyl acyl carrier protein ⇌ NADP+ + R 3 hydroxypalmitoyl acyl carrier protein  (cytosol)
   Genes: PP_1914

26. 3 hydroxyacyl acyl carrier protein dehydratase n C160 (3HAD160), EC 2.3.1.-, 2.3.1.85, 2.3.1.86
   R 3 hydroxypalmitoyl acyl carrier protein → H2O + trans Hexadec 2 enoyl acyl carrier protein  (cytosol)
   Genes: PP_1602 or PP_4174

27. enoyl acyl carrier protein reductase NADPH n C160 (EAR160y), EC 1.3.1.10
   H + Nicotinamide adenine dinucleotide phosphate reduced + trans Hexadec 2 enoyl acyl carrier protein → NADP+ + Palmitoyl ACP n C160ACP  (cytosol)

28. 3 oxoacyl acyl carrier protein synthase n C180 (3OAS180), EC 2.3.1.41
   H + Palmitoyl ACP n C160ACP + Malonyl acyl carrier protein → acyl carrier protein + CO2 + 3 Oxooctadecanoyl acyl carrier protein  (cytosol)
   Genes: PP_4175

29. 3 oxoacyl acyl carrier protein reductase n C180 (3OAR180), EC 1.1.1.100
   H + Nicotinamide adenine dinucleotide phosphate reduced + 3 Oxooctadecanoyl acyl carrier protein ⇌ NADP+ + R 3 Hydroxyoctadecanoyl acyl carrier protein  (cytosol)
   Genes: PP_1914

30. 3 hydroxyacyl acyl carrier protein dehydratase n C180 (3HAD180), EC 2.3.1.-, 4.2.1.-, 4.2.1.61
   R 3 Hydroxyoctadecanoyl acyl carrier protein → H2O + trans octadec 2 enoyl acyl carrier protein  (cytosol)
   Genes: PP_1602 or PP_4174

31. enoyl acyl carrier protein reductase NADPH n C180 (EAR180y), EC 1.3.1.10
   H + Nicotinamide adenine dinucleotide phosphate reduced + trans octadec 2 enoyl acyl carrier protein → NADP+ + Octadecanoyl ACP n C180ACP  (cytosol)

32. fatty acyl ACP hydrolase (FA160ACPHi), EC 3.1.2.14
   H2O + Palmitoyl ACP n C160ACP → H + acyl carrier protein + Hexadecanoate n C160  (cytosol)
   Genes: PP_0922

33. fatty acyl ACP hydrolase (FA140ACPHi), EC 3.1.2.14
   H2O + Myristoyl ACP n C140ACP → H + acyl carrier protein + tetradecanoate n C140  (cytosol)
   Genes: PP_0922

34. fatty acyl ACP hydrolase (FA120ACPHi), EC 3.1.2.21
   H2O + Dodecanoyl ACP n C120ACP → H + acyl carrier protein + Dodecanoate n C120  (cytosol)
   Genes: PP_0922

35. fatty acyl ACP hydrolase (FA100ACPHi), EC 3.1.2.21
   H2O + Decanoyl ACP n C100ACP → H + acyl carrier protein + Decanoate n C100  (cytosol)
   Genes: PP_0922

36. trans 2 decenoyl ACP isomerase (T2DECAI)
   trans Dec 2 enoyl acyl carrier protein ⇌ cis dec 3 enoyl acyl carrier protein n C101  (cytosol)
   Genes: PP_4174

37. 3 oxoacyl acyl carrier protein synthase n C121 (3OAS121), EC 2.3.1.41
   H + Malonyl acyl carrier protein + cis dec 3 enoyl acyl carrier protein n C101 → acyl carrier protein + CO2 + 3 oxo cis dodec 5 enoyl acyl carrier protein  (cytosol)
   Genes: PP_4175

38. 3 oxoacyl acyl carrier protein reductase n C121 (3OAR121), EC 1.1.1.100
   H + Nicotinamide adenine dinucleotide phosphate reduced + 3 oxo cis dodec 5 enoyl acyl carrier protein → NADP+ + R 3 hydroxy cis dodec 5 enoyl acyl carrier protein  (cytosol)
   Genes: PP_1914

39. 3 hydroxyacyl acyl carrier protein dehydratase n C121 (3HAD121), EC 4.2.1.61
   R 3 hydroxy cis dodec 5 enoyl acyl carrier protein → H2O + trans 3 cis 5 dodecenoyl acyl carrier protein  (cytosol)
   Genes: PP_4174 or PP_1602

40. enoyl acyl carrier protein reductase NADPH n C121 (EAR121y), EC 1.3.1.10
   H + Nicotinamide adenine dinucleotide phosphate reduced + trans 3 cis 5 dodecenoyl acyl carrier protein → NADP+ + cis dodec 5 enoyl acyl carrier protein n C121  (cytosol)

41. 3 oxoacyl acyl carrier protein synthase n C141 (3OAS141), EC 2.3.1.41
   H + Malonyl acyl carrier protein + cis dodec 5 enoyl acyl carrier protein n C121 → acyl carrier protein + CO2 + 3 oxo cis myristol 7 eoyl acyl carrier protein  (cytosol)
   Genes: PP_4175

42. 3 oxoacyl acyl carrier protein reductase n C141 (3OAR141), EC 1.1.1.100
   H + Nicotinamide adenine dinucleotide phosphate reduced + 3 oxo cis myristol 7 eoyl acyl carrier protein → NADP+ + R 3 hydroxy cis myristol 7 eoyl acyl carrier protein  (cytosol)
   Genes: PP_1914

43. 3 hydroxyacyl acyl carrier protein dehydratase n C141 (3HAD141), EC 4.2.1.61
   R 3 hydroxy cis myristol 7 eoyl acyl carrier protein → H2O + trans 3 cis 7 myristoleoyl acyl carrier protein  (cytosol)
   Genes: PP_4174 or PP_1602

44. enoyl acyl carrier protein reductase NADPH n C141 (EAR141y), EC 1.3.1.10
   H + Nicotinamide adenine dinucleotide phosphate reduced + trans 3 cis 7 myristoleoyl acyl carrier protein → NADP+ + cis tetradec 7 enoyl acyl carrier protein n C141  (cytosol)

45. 3 oxoacyl acyl carrier protein synthase n C161 (3OAS161), EC 2.3.1.41
   H + Malonyl acyl carrier protein + cis tetradec 7 enoyl acyl carrier protein n C141 → acyl carrier protein + CO2 + 3 oxo cis palm 9 eoyl acyl carrier protein  (cytosol)
   Genes: PP_4175

46. 3 oxoacyl acyl carrier protein reductase n C161 (3OAR161), EC 1.1.1.100
   H + Nicotinamide adenine dinucleotide phosphate reduced + 3 oxo cis palm 9 eoyl acyl carrier protein → NADP+ + R 3 hydroxy cis palm 9 eoyl acyl carrier protein  (cytosol)
   Genes: PP_1914

47. 3 hydroxyacyl acyl carrier protein dehydratase n C161 (3HAD161), EC 4.2.1.61
   R 3 hydroxy cis palm 9 eoyl acyl carrier protein → H2O + trans 3 cis 9 palmitoleoyl acyl carrier protein  (cytosol)
   Genes: PP_4174 or PP_1602

48. enoyl acyl carrier protein reductase NADPH n C161 (EAR161y), EC 1.3.1.10
   H + Nicotinamide adenine dinucleotide phosphate reduced + trans 3 cis 9 palmitoleoyl acyl carrier protein → NADP+ + cis hexadec 9 enoyl acyl carrier protein n C161  (cytosol)

49. 3 oxoacyl acyl carrier protein synthase n C181 (3OAS181), EC 2.3.1.179
   H + cis hexadec 9 enoyl acyl carrier protein n C161 + Malonyl acyl carrier protein → acyl carrier protein + CO2 + 3 oxo cis vacc 11 enoyl acyl carrier protein  (cytosol)
   Genes: PP_4175

50. 3 oxoacyl acyl carrier protein reductase n C181 (3OAR181), EC 1.1.1.100
   H + Nicotinamide adenine dinucleotide phosphate reduced + 3 oxo cis vacc 11 enoyl acyl carrier protein → NADP+ + R 3 hydroxy cis vacc 11 enoyl acyl carrier protein  (cytosol)
   Genes: PP_1914

51. 3 hydroxyacyl acyl carrier protein dehydratase n C181 (3HAD181), EC 4.2.1.61
   R 3 hydroxy cis vacc 11 enoyl acyl carrier protein → H2O + trans 3 cis 11 vacceoyl acyl carrier protein  (cytosol)
   Genes: PP_1602 or PP_4174

52. enoyl acyl carrier protein reductase NADPH n C181 (EAR181y), EC 1.3.1.10
   H + Nicotinamide adenine dinucleotide phosphate reduced + trans 3 cis 11 vacceoyl acyl carrier protein → NADP+ + cis octadec 11 enoyl acyl carrier protein n C181  (cytosol)

53. fatty acyl ACP hydrolase (FA161ACPHi), EC 3.1.2.14
   H2O + cis hexadec 9 enoyl acyl carrier protein n C161 → H + acyl carrier protein + Hexadecenoate n C161  (cytosol)
   Genes: PP_0922

54. fatty acyl ACP hydrolase (FA141ACPHi), EC 3.1.2.14
   H2O + cis tetradec 7 enoyl acyl carrier protein n C141 → H + acyl carrier protein + tetradecenoate n C141  (cytosol)
   Genes: PP_0922

55. fatty acyl ACP hydrolase (FA80ACPHi), EC 3.1.2.21
   H2O + Octanoyl ACP n C80ACP → H + acyl carrier protein + octanoate n C80  (cytosol)
   Genes: PP_0922

56. D alanine D alanine ligase reversible (ALAALAr), EC 6.3.2.4
   ATP + 2 D_Alanine ⇌ ADP + H + Phosphate + D Alanyl D alanine  (cytosol)
   Genes: PP_4346 or PP_1339

57. UDP N acetylmuramoyl L alanyl D glutamyl meso 2 6 diaminopimeloyl D alanyl D alanine synthetase (UGMDDS), EC 6.3.2.10
   ATP + D Alanyl D alanine + UDP N acetylmuramoyl L alanyl D gamma glutamyl meso 2 6 diaminopimelate → ADP + H + Phosphate + UDP N acetylmuramoyl L alanyl D glutamyl meso 2 6 diaminopimeloyl D alanyl D alanine  (cytosol)
   Genes: PP_1333

58. phospho N acetylmuramoyl pentapeptide transferase meso 2 6 diaminopimelate (PAPPT3), EC 2.7.8.13
   Undecaprenyl_phosphate + UDP N acetylmuramoyl L alanyl D glutamyl meso 2 6 diaminopimeloyl D alanyl D alanine → UMP + Undecaprenyl diphospho N acetylmuramoyl L alanyl D glutamyl meso 2 6 diaminopimeloyl D alanyl D alanine  (cytosol)
   Genes: PP_1334

59. UDP N acetylglucosamine N acetylmuramyl pentapeptide pyrophosphoryl undecaprenol N acetylglucosamine transferase (UAGPT3), EC 2.4.1.227
   UDP N acetyl D glucosamine + Undecaprenyl diphospho N acetylmuramoyl L alanyl D glutamyl meso 2 6 diaminopimeloyl D alanyl D alanine → H + UDP + Undecaprenyl diphospho N acetylmuramoyl N acetylglucosamine L ala D glu meso 2 6 diaminopimeloyl D ala D ala  (cytosol)
   Genes: PP_1337

60. Ethanolamine ammonia lyase (ETHAAL), EC 4.3.1.7
   Ethanolamine → Ammonium + Acetaldehyde  (cytosol)
   Genes: PP_0543 and PP_0542

61. glucosamine 1 phosphate N acetyltransferase (G1PACT), EC 2.3.1.157, 2.3.1.4
   Acetyl_CoA + D Glucosamine 1 phosphate → H + Coenzyme_A + N Acetyl D glucosamine 1 phosphate  (cytosol)
   Genes: PP_5411

62. UDP N acetylglucosamine diphosphorylase (UAGDP), EC 2.7.7.23
   H + UTP + N Acetyl D glucosamine 1 phosphate → Diphosphate + UDP N acetyl D glucosamine  (cytosol)
   Genes: PP_5411

63. UDP N acetylglucosamineundecaprenylphosphate N acetylglucosamine 1 phosphate transferase (ACGAMT)
   UDP N acetyl D glucosamine + Undecaprenyl_phosphate → UMP + Undecaprenyl diphospho N acetyl glucosamine  (cytosol)
   Genes: PP_1804

64. UDP N acetylglucosamine 2 epimerase (UAG2E), EC 5.1.3.14
   UDP N acetyl D glucosamine ⇌ UDP N acetyl D mannosamine  (cytosol)
   Genes: PP_1811

65. UDP N acetylglucosamine 1 carboxyvinyltransferase (UAGCVT), EC 2.5.1.7
   UDP N acetyl D glucosamine + Phosphoenolpyruvate → Phosphate + UDP N acetyl 3 O 1 carboxyvinyl D glucosamine  (cytosol)
   Genes: PP_0964

66. UDP N acetylenolpyruvoylglucosamine reductase (UAPGR), EC 1.3.1.98
   H + Nicotinamide adenine dinucleotide phosphate reduced + UDP N acetyl 3 O 1 carboxyvinyl D glucosamine → NADP+ + UDP N acetylmuramate  (cytosol)
   Genes: PP_1904

67. UDP N acetylmuramoyl L alanine synthetase (UAMAS), EC 6.3.2.8
   ATP + L_Alanine + UDP N acetylmuramate → ADP + H + Phosphate + UDP N acetylmuramoyl L alanine  (cytosol)
   Genes: PP_1338

68. UDP N acetylmuramoyl L alanyl D glutamate synthetase (UAMAGS), EC 6.3.2.9
   ATP + D_Glutamate + UDP N acetylmuramoyl L alanine → ADP + H + Phosphate + UDP N acetylmuramoyl L alanyl D glutamate  (cytosol)
   Genes: PP_1335

69. UDP N acetylmuramoyl L alanyl D glutamyl meso 2 6 diaminopimelate synthetase (UAAGDS), EC 6.3.2.13
   ATP + meso 2 6 Diaminoheptanedioate + UDP N acetylmuramoyl L alanyl D glutamate → ADP + H + Phosphate + UDP N acetylmuramoyl L alanyl D gamma glutamyl meso 2 6 diaminopimelate  (cytosol)
   Genes: PP_1332

70. fatty acid CoA ligase decanoate transport via vectoral Co A coupling (FACOAL100t2pp)
   ATP [cytosol] + H [periplasm] + Coenzyme_A [cytosol] + Decanoate n C100 [periplasm] → H [cytosol] + AMP [cytosol] + Diphosphate [cytosol] + Decanoyl CoA n C100CoA [cytosol]
   Genes: PP_4549 or PP_4550 or PP_2213

71. fatty acid CoA thioesterase decanoate (FACOAE100), EC 3.1.2.2
   H2O + Decanoyl CoA n C100CoA → H + Coenzyme_A + Decanoate n C100  (cytosol)
   Genes: PP_4762

72. fatty acid CoA ligase dodecanoate transport via vectoral Co A coupling (FACOAL120t2pp)
   ATP [cytosol] + H [periplasm] + Coenzyme_A [cytosol] + Dodecanoate n C120 [periplasm] → H [cytosol] + AMP [cytosol] + Diphosphate [cytosol] + Dodecanoyl CoA n C120CoA [cytosol]
   Genes: PP_4549 or PP_4550 or PP_2213

73. fatty acid CoA thioesterase dodecanoate (FACOAE120), EC 3.1.2.2
   H2O + Dodecanoyl CoA n C120CoA → H + Coenzyme_A + Dodecanoate n C120  (cytosol)
   Genes: PP_4762

74. fatty acid CoA ligase tetradecanoate transport via vectoral Co A coupling (FACOAL140t2pp)
   ATP [cytosol] + H [periplasm] + Coenzyme_A [cytosol] + tetradecanoate n C140 [periplasm] → H [cytosol] + AMP [cytosol] + Diphosphate [cytosol] + Tetradecanoyl CoA n C140CoA [cytosol]
   Genes: PP_4549 or PP_4550 or PP_2213

75. fatty acid CoA thioesterase tetradecanoate (FACOAE140), EC 3.1.2.2
   H2O + Tetradecanoyl CoA n C140CoA → H + Coenzyme_A + tetradecanoate n C140  (cytosol)
   Genes: PP_4762

76. fatty acid CoA ligase tetradecenoate transport via vectoral Co A coupling (FACOAL141t2pp)
   ATP [cytosol] + H [periplasm] + Coenzyme_A [cytosol] + tetradecenoate n C141 [periplasm] → H [cytosol] + AMP [cytosol] + Diphosphate [cytosol] + Tetradecenoyl CoA n C141CoA [cytosol]
   Genes: PP_4549 or PP_4550 or PP_2213

77. fatty acid CoA thioesterase tetradecenoate (FACOAE141)
   H2O + Tetradecenoyl CoA n C141CoA → H + Coenzyme_A + tetradecenoate n C141  (cytosol)
   Genes: PP_4762

78. fatty acid CoA ligase hexadecanoate transport via vectoral Co A coupling (FACOAL160t2pp)
   ATP [cytosol] + H [periplasm] + Coenzyme_A [cytosol] + Hexadecanoate n C160 [periplasm] → H [cytosol] + AMP [cytosol] + Diphosphate [cytosol] + Palmitoyl CoA n C160CoA [cytosol]
   Genes: PP_4549 or PP_4550 or PP_2213

79. fatty acid CoA thioesterase hexadecanoate (FACOAE160), EC 3.1.2.2, 3.1.2.22
   H2O + Palmitoyl CoA n C160CoA → H + Coenzyme_A + Hexadecanoate n C160  (cytosol)
   Genes: PP_0418 or PP_4762

80. fatty acid CoA ligase hexadecenoate transport via vectoral Co A coupling (FACOAL161t2pp)
   ATP [cytosol] + H [periplasm] + Coenzyme_A [cytosol] + Hexadecenoate n C161 [periplasm] → H [cytosol] + AMP [cytosol] + Diphosphate [cytosol] + Hexadecenoyl CoA n C161CoA [cytosol]
   Genes: PP_4549 or PP_4550 or PP_2213

81. fatty acid CoA thioesterase hexadecenoate (FACOAE161)
   H2O + Hexadecenoyl CoA n C161CoA → H + Coenzyme_A + Hexadecenoate n C161  (cytosol)
   Genes: PP_4762

82. fatty acid CoA ligase octadecanoate transport via vectoral Co A coupling (FACOAL180t2pp)
   ATP [cytosol] + H [periplasm] + Coenzyme_A [cytosol] + octadecanoate n C180 [periplasm] → H [cytosol] + AMP [cytosol] + Diphosphate [cytosol] + Stearoyl CoA n C180CoA [cytosol]
   Genes: PP_4549 or PP_4550 or PP_2213

83. fatty acid CoA thioesterase octadecanoate (FACOAE180), EC 3.1.2.2
   H2O + Stearoyl CoA n C180CoA → H + Coenzyme_A + octadecanoate n C180  (cytosol)
   Genes: PP_4762

84. fatty acid CoA ligase octadecenoate transport via vectoral Co A coupling (FACOAL181t2pp)
   ATP [cytosol] + H [periplasm] + Coenzyme_A [cytosol] + octadecenoate n C181 [periplasm] → H [cytosol] + AMP [cytosol] + Diphosphate [cytosol] + Octadecenoyl CoA n C181CoA [cytosol]
   Genes: PP_4549 or PP_4550 or PP_2213

85. fatty acid CoA thioesterase octadecenoate (FACOAE181)
   H2O + Octadecenoyl CoA n C181CoA → H + Coenzyme_A + octadecenoate n C181  (cytosol)
   Genes: PP_4762

86. fatty acid CoA ligase hexanoate transport via vectoral Co A coupling (FACOAL60t2pp)
   ATP [cytosol] + H [periplasm] + Coenzyme_A [cytosol] + Hexanoate n C60 [periplasm] → H [cytosol] + AMP [cytosol] + Diphosphate [cytosol] + Hexanoyl CoA n C60CoA [cytosol]
   Genes: PP_4549 or PP_4550 or PP_2213

87. fatty acid CoA thioesterase hexanoate (FACOAE60)
   H2O + Hexanoyl CoA n C60CoA → H + Coenzyme_A + Hexanoate n C60  (cytosol)
   Genes: PP_4762

88. fatty acid CoA ligase octanoate transport via vectoral Co A coupling (FACOAL80t2pp)
   ATP [cytosol] + H [periplasm] + Coenzyme_A [cytosol] + octanoate n C80 [periplasm] → H [cytosol] + AMP [cytosol] + Diphosphate [cytosol] + Octanoyl CoA n C80CoA [cytosol]
   Genes: PP_4549 or PP_4550 or PP_2213

89. fatty acid CoA thioesterase octanoate (FACOAE80)
   H2O + Octanoyl CoA n C80CoA → H + Coenzyme_A + octanoate n C80  (cytosol)
   Genes: PP_4762

90. glucose 1 phosphate thymidylyltransferase (G1PTT), EC 2.7.7.24
   H + dTTP + D Glucose 1 phosphate → Diphosphate + dTDPglucose  (cytosol)
   Genes: PP_1783

91. dTDPglucose 4 6 dehydratase (TDPGDH), EC 4.2.1.46
   dTDPglucose → H2O + dTDP 4 dehydro 6 deoxy D glucose  (cytosol)
   Genes: PP_1785

92. dTDP 4 dehydrorhamnose 3 5 epimerase (TDPDRE), EC 5.1.3.13
   dTDP 4 dehydro 6 deoxy D glucose → dTDP 4 dehydro 6 deoxy L mannose  (cytosol)
   Genes: PP_0265 or PP_1782

93. dTDP 4 dehydrorhamnose reductase (TDPDRR), EC 1.1.1.133
   H + Nicotinamide adenine dinucleotide phosphate reduced + dTDP 4 dehydro 6 deoxy L mannose → NADP+ + dTDP L rhamnose  (cytosol)
   Genes: PP_1784 or PP_0500

94. UTP glucose 1 phosphate uridylyltransferase irreversible (GALUi), EC 2.7.7.64, 2.7.7.9
   H + UTP + D Glucose 1 phosphate → Diphosphate + UDPglucose  (cytosol)
   Genes: PP_3821

95. glutamine fructose 6 phosphate transaminase (GF6PTA), EC 2.6.1.16
   L_Glutamine + D Fructose 6 phosphate → L_Glutamate + D Glucosamine 6 phosphate  (cytosol)
   Genes: PP_5409

96. phosphoglucosamine mutase (PGAMT), EC 5.4.2.10
   D Glucosamine 1 phosphate ⇌ D Glucosamine 6 phosphate  (cytosol)
   Genes: PP_4716

97. glutamate racemase (GLUR), EC 5.1.1.3
   D_Glutamate ⇌ L_Glutamate  (cytosol)
   Genes: PP_0736

98. GDP D mannose dehydratase (GMAND), EC 4.2.1.47
   GDP D mannose → H2O + GDP 4 dehydro 6 deoxy D mannose  (cytosol)
   Genes: PP_1799

99. mannose 1 phosphate guanylyltransferase GDP (MAN1PT2), EC 2.7.7.22
   H + GDP + D Mannose 1 phosphate → Phosphate + GDP D mannose  (cytosol)
   Genes: PP_1277 or PP_1776

100. myo inositol 1 phosphatase (MI1PP), EC 3.1.3.25
   H2O + 1D myo Inositol 1 phosphate → Phosphate + myo_Inositol  (cytosol)
   Genes: PP_0838

101. undecaprenyl diphosphatase (UDCPDP)
   H2O + Undecaprenyl_diphosphate → H + Phosphate + Undecaprenyl_phosphate  (cytosol)
   Genes: PP_2862

102. undecaprenol phosphate galactosephosphotransferase (UDCPGT)
   Undecaprenyl_phosphate + UDPgalactose → UMP + Undecaprenyl diphosphate galactose  (cytosol)
   Genes: PP_1804

103. undecaprenyl diphosphatase periplasm (UDCPDPpp)
   H2O + Undecaprenyl_diphosphate → H + Phosphate + Undecaprenyl_phosphate  (periplasm)
   Genes: PP_2862